One subsystem of BL (cumbof/muODE), a genome-scale metabolic model of an organism or community that the file does not name: 4 reactions and 4 genes.

reaction | equation | compartment | EC | gene rule | PMID
pyruvate:NAD+ 2-oxidoreductase (CoA-acetylating) | Pyruvate + NAD + CoA → CO2 + NADH + Acetyl-CoA | cytosol | 1.8.1.4 | CP001095_1_1954 | -
acetyl-CoA:phosphate acetyltransferase | Phosphate + Acetyl-CoA ⇌ CoA + Acetylphosphate | cytosol | 2.3.1.8 | CP001095_1_1785 | -
ATP:acetate phosphotransferase | ATP + Acetate ⇌ ADP + Acetylphosphate | cytosol | 2.7.2.1 | CP001095_1_1786 or CP001095_1_2003 | -
ATP:propanoate phosphotransferase | ATP + Propionate ⇌ ADP + Propionyl phosphate | cytosol | 2.7.2.15, 2.7.2.1 | CP001095_1_1786 or CP001095_1_2003 | -

Genes: CP001095_1_1954, CP001095_1_1785, CP001095_1_1786, CP001095_1_2003

Subsystem: pyruvate fermentation to acetate II